# Vitamin B6 metabolism - Methanosarcina sp. MTP4
KEGG pathway metm00750
Organism: Methanosarcina sp. MTP4 (Prokaryotes > Archaea > Methanobacteriota > Methanosarcina)
Derived from the reference map by orthology, which does not show that the pathway is active here.
Class: Metabolism > Metabolism of cofactors and vitamins

## Reactions
D-Ribose 5-phosphate + D-Glyceraldehyde 3-phosphate + L-Glutamine => Pyridoxal phosphate. D-Ribose 5-phosphate + D-Glyceraldehyde 3-phosphate + L-Glutamine <=> Pyridoxal phosphate + L-Glutamate + 3 H2O + Orthophosphate (R10089, EC 4.3.3.6). Catalysed by pyridoxal 5'-phosphate synthase pdxS subunit: MSMTP_1005; pyridoxal 5'-phosphate synthase pdxT subunit: MSMTP_1004.
O-Phospho-4-hydroxy-L-threonine => 4-Hydroxy-L-threonine. O-Phospho-4-hydroxy-L-threonine + H2O <=> 4-Hydroxy-L-threonine + Orthophosphate (R05086, EC 4.2.3.1). Catalysed by threonine synthase: MSMTP_1041.

## Compounds on the reference map, across all species
Pyridoxal phosphate; L-Glutamine; D-Ribose 5-phosphate; D-Glyceraldehyde 3-phosphate; Succinate semialdehyde; Pyridoxal; Glycolaldehyde; D-Erythrose 4-phosphate; Pyridoxine; Pyridoxamine; Pyridoxine phosphate; Pyridoxamine phosphate; 4-Pyridoxate; 4-Pyridoxolactone; 2-(Acetamidomethylene)succinate; 3-Hydroxy-2-methylpyridine-5-carboxylate; 4-Phospho-D-erythronate; 2-(Hydroxymethyl)-4-oxobutanoate; 3-Hydroxy-2-methylpyridine-4,5-dicarboxylate; 2-(Hydroxymethyl)-3-(acetamidomethylene)succinate; 3-Hydroxy-4-hydroxymethyl-2-methylpyridine-5-carboxylate; 2-Methyl-3-hydroxy-5-formylpyridine-4-carboxylate; Isopyridoxal; 5-Pyridoxolactone; 2-Oxo-3-hydroxy-4-phosphobutanoate; O-Phospho-4-hydroxy-L-threonine; 4-Hydroxy-L-threonine; 2-Amino-3-oxo-4-phosphonooxybutyrate; 3-Amino-2-oxopropyl phosphate

## Modules complete in this genome
Pyridoxal phosphate biosynthesis, R5P + glyceraldehyde-3P + glutamine => pyridoxal-P (M00916)

## Related pathways
Glycolysis / Gluconeogenesis; Pentose phosphate pathway; Glyoxylate and dicarboxylate metabolism; Butanoate metabolism; Thiamine metabolism
